Pathway: Cyanoamino acid metabolism - Burkholderiales bacterium GJ-E10
KEGG pathway bbag00460
Organism: Burkholderiales bacterium GJ-E10 (Prokaryotes > Bacteria > Betaproteobacteria > unclassified Burkholderiales)
The steps and any description are KEGG's general ones. This genome's genes are matched to them by orthology.
Only part of this genome's gene assignments is listed here.
Class: Metabolism > Metabolism of other amino acids

Reactions
- Formamide => Ammonia. Formamide + H2O <=> Formate + Ammonia (R00524, EC 3.5.1.49). Catalysed by formamidase: E1O_28100.
- 3-Cyano-L-alanine => gamma-Glutamyl-beta-cyanoalanine. 3-Cyano-L-alanine + L-Glutamate <=> gamma-Glutamyl-beta-cyanoalanine + H2O (R03970, EC 2.3.2.2). Catalysed by gamma-glutamyltranspeptidase / glutathione hydrolase: E1O_09040.
- 3-Aminopropiononitrile => gamma-Glutamyl-beta-aminopropiononitrile. 3-Aminopropiononitrile + L-Glutamate <=> gamma-Glutamyl-beta-aminopropiononitrile + H2O (R03971, EC 2.3.2.2). Catalysed by gamma-glutamyltranspeptidase / glutathione hydrolase: E1O_09040.
- Glycine <=> L-Serine. 5,10-Methylenetetrahydrofolate + Glycine + H2O <=> Tetrahydrofolate + L-Serine (R00945, EC 2.1.2.1). Catalysed by glycine hydroxymethyltransferase: E1O_22260.
